One subsystem of 633701.0 (lanl/friendlyNets), a genome-scale metabolic model of Hoylesella saccharolytica: 19 reactions and 8 genes.
The model file names no subsystems; reactions are grouped by the subsystem or pathway that their identifiers have in BiGG, VMH, KEGG or MetaCyc, so a group may be only a fragment of its pathway.

1. ATP:cob(I)yrinic acid-a,c-diamide Cobeta-adenosyltransferase, EC 2.5.1.17
   Cob(I)yrinate diamide + ATP + H+ -> Triphosphate + Adenosyl cobyrinate diamide  (cytosol)
   Genes: EKY02041.1

2. L-Glutamate:tRNA(Glu) ligase (AMP-forming), EC 6.1.1.17, 6.1.1.24
   tRNA-Glu + ATP + L-Glutamate -> L-Glutamyl-tRNA-Glu + PPi + AMP + H+  (cytosol)
   Genes: EKY00023.1

3. ATP:cobinamide Cobeta-adenosyltransferase, EC 2.5.1.17
   Cobinamide + ATP + H+ -> Triphosphate + Adenosyl cobinamide  (cytosol)
   Genes: EKY02041.1

4. Adenosyl cobinamide kinase, EC 2.7.1.156
   Adenosyl cobinamide + ATP -> Adenosyl cobinamide phosphate + ADP + H+  (cytosol)
   Genes: EKX97311.1

5. Adenosyl cobinamide phosphate guanyltransferase, EC 2.7.7.62
   GTP + Adenosyl cobinamide phosphate -> Adenosylcobinamide-GDP + PPi + H+  (cytosol)
   Genes: EKX97311.1

6. Adenosylcobalamin 5'-phosphate synthase, EC 2.7.8.26
   alpha-Ribazole + Adenosylcobinamide-GDP <-> Calomide + H+ + GMP  (cytosol)
   Genes: EKX97313.1

7. rxn04413, EC 2.7.1.156
   GTP + Adenosyl cobinamide -> GDP + H+ + Adenosyl cobinamide phosphate  (cytosol)
   Genes: EKX97311.1

8. Protoporphyrinogen-IX:oxygen oxidoreductase, EC 1.3.3.4
   2 ProtoporphyrinogenIX + 3 O2 -> 2 Protoporphyrin + 6 H2O  (cytosol)
   Genes: EKX97275.1

9. protoporphyrinogen oxidase, EC 1.3.3.4
   3 O2 + ProtoporphyrinogenIX <-> 3 H2O2 + Protoporphyrin  (cytosol)
   Genes: EKX97275.1

10. ATP:cob(I)alamin Co-beta-adenosyltransferase, EC 2.5.1.17
   ATP + Cbl -> Calomide + Triphosphate  (cytosol)
   Genes: EKY02041.1

11. Nicotinate-nucleotide:dimethylbenzimidazole phospho-D-ribosyltransferase, EC 2.4.2.21
   Dimethylbenzimidazole + Nicotinate ribonucleotide <-> H+ + Niacin + alpha-Ribazole 5'-phosphate  (cytosol)
   Genes: EKX97312.1

12. alpha-ribazole 5-phosphate phosphatase, EC 3.1.3.73
   alpha-Ribazole 5'-phosphate + H2O -> alpha-Ribazole + Phosphate  (cytosol)
   Genes: EKX97314.1

13. 5-aminolevulinate hydro-lyase (adding 5-aminolevulinate and cyclizing; porphobilinogen-forming), EC 4.2.1.24
   2 5-Aminolevulinate -> 2 H2O + H+ + Porphobilinogen  (cytosol)

14. porphobilinogen:(4-[2-carboxyethyl]-3-[carboxymethyl]pyrrol-2-yl)methyltransferase (hydrolysing), EC 2.5.1.61, 4.3.1.8
   4 Porphobilinogen + H2O -> 4 NH3 + Hydroxymethylbilane  (cytosol)

15. Hydroxymethylbilane hydro-lyase(cyclizing), EC 4.2.1.75
   Hydroxymethylbilane <-> UroporphyrinogenIII + H2O  (cytosol)
   Genes: EKY00546.1

16. S-Adenosyl-L-methionine:uroporphyrin-III C-methyltransferase, EC 2.1.1.107
   2 S-Adenosyl-L-methionine + UroporphyrinogenIII -> 2 S-Adenosyl-homocysteine + H+ + Precorrin 2  (cytosol)

17. S-Adenosyl-L-methionine:uroporphyrin-III C-methyltransferase, EC 1.3.1.76
   Precorrin 2 + NAD -> Sirohydrochlorin + NADH + 2 H+  (cytosol)

18. S-Adenosyl-L-methionine:uroporphyrin-III C-methyltransferase, EC 4.99.1.4
   Sirohydrochlorin + Fe2+ -> 2 H+ + Siroheme  (cytosol)

19. 7(1)-hydroxychlorophyll-a:NADP+ oxidoreductase, EC 1.1.1.294
   7(1)-Hydroxychlorophyll a + NADP -> Chlorophyll b + NADPH + H+  (cytosol)

Subsystem: Porphyrin and chlorophyll metabolism